AGORA2 Staphylococcus epidermidis NIH06004: Inositol phosphate metabolism
Organism: Staphylococcus epidermidis NIH06004
6 reactions and 5 genes.

- ATP + myo-inositol 1,3,4,6-tetrakisphosphate(8-) => ADP + proton + myo-inositol 1,3,4,5,6-pentakisphosphate(10-) in the cytosol. ATP:1D-Myo-Inositol-1, 3, 4, 6-Tetrakisphosphate 5-Phosphotransferase (EC 2.7.1.140), encoded by HMPREF1389_RS12135 or WP_001829786.1.
- Water + myo-inositol hexakisphosphate(12-) <=> myo-inositol 1,3,4,5,6-pentakisphosphate(10-) + hydrogenphosphate in the cytosol. myo-Inositol-hexakisphosphate 6-phosphohydrolase, encoded by HMPREF1389_RS02520.
- Water + 1D-myo-inositol 1-phosphate(2-) => myo-inositol + hydrogenphosphate in the cytosol. Myo-Inositol 1-Phosphatase (EC 3.1.3.25), encoded by HMPREF1389_RS07160.
- Water + 1D-myo-inositol 3-phosphate(2-) => myo-inositol + hydrogenphosphate in the cytosol. Myo-Inositol 3-Phosphatase (EC 3.1.3.25), encoded by HMPREF1389_RS07160.
- Water + 1D-myo-inositol 4-phosphate(2-) => myo-inositol + hydrogenphosphate in the cytosol. Myo-Inositol 4-Phosphatase (EC 3.1.3.25), encoded by HMPREF1389_RS07160.
- ATP + 1-phosphatidyl-1D-myo-inositol 4-phosphate(3-) <=> ADP + proton + phosphatidylinositol 4,5-bisphosphate in the cytosol. ATP:1-phosphatidyl-1D-myo-inositol-4-phosphate 5-phosphotransferase, encoded by EQW00_RS06565.

Genes: HMPREF1389_RS12135, WP_001829786.1, HMPREF1389_RS07160, HMPREF1389_RS02520, EQW00_RS06565